Ubiquinone and other terpenoid-quinone biosynthesis in Staphylococcus aureus M0844
Subsystem of AGORA2 Staphylococcus aureus M0844, a genome-scale metabolic model of Staphylococcus aureus M0844, version 2.01. It holds 24 reactions and 12 genes.

- 4-hydroxybenzoate + all-trans-Octaprenyl diphosphate -> 3-Octaprenyl-4-hydroxybenzoate + Diphosphate in the cytosol. Hydroxybenzoate octaprenyltransferase (EC 2.5.1.39), no gene assigned.
- 3-Octaprenyl-4-hydroxybenzoate + H+ -> 2-Octaprenylphenol + CO2 in the cytosol. Octaprenyl-hydroxybenzoate decarboxylase (EC 4.1.1.-), no gene assigned.
- 2-Octaprenylphenol + 2 ATP + 3 H2O + NAD+ -> 2-Octaprenyl-6-hydroxyphenol + 2 ADP + 3 H+ + NADH + 2 phosphate in the cytosol. 2-Octaprenylphenol hydroxylase (anaerobic), no gene assigned.
- 2-Octaprenyl-6-hydroxyphenol + S-Adenosyl-L-methionine -> 2-Octaprenyl-6-methoxyphenol + S-Adenosyl-L-homocysteine + H+ in the cytosol. 2-octaprenyl-6-hydroxyphenol methylase (EC 2.1.1.222, 2.1.1.64), no gene assigned.
- 2-Octaprenyl-6-methoxyphenol + 2 ATP + 3 H2O + NAD+ -> 2-Octaprenyl-6-methoxy-1,4-benzoquinol + 2 ADP + 3 H+ + NADH + 2 phosphate in the cytosol. 2-octaprenyl-6-methoxyphenol hydroxylase (anaerobic) (EC 1.14.13.-), no gene assigned.
- 2-Octaprenyl-6-methoxy-1,4-benzoquinol + S-Adenosyl-L-methionine -> 2-Octaprenyl-3-methyl-6-methoxy- 1,4-benzoquinol + S-Adenosyl-L-homocysteine + H+ in the cytosol. 2-Octaprenyl-6-methoxy-benzoquinol methylase (EC 2.1.1.201), no gene assigned.
- 2-Octaprenyl-3-methyl-6-methoxy- 1,4-benzoquinol + 2 ATP + 3 H2O + NAD+ -> 2-Octaprenyl-3-methyl-5-hydroxy-6-methoxy-1,4-benzoquinol + 2 ADP + 3 H+ + NADH + 2 phosphate in the cytosol. 2-Octaprenyl-3-methyl-6-methoxy-1,4-benzoquinol hydroxylase (anaerobic) (EC 1.14.13.-), no gene assigned.
- 2-Octaprenyl-3-methyl-5-hydroxy-6-methoxy-1,4-benzoquinol + S-Adenosyl-L-methionine -> S-Adenosyl-L-homocysteine + H+ + Ubiquinol-8 in the cytosol. 3-Dimethylubiquinonol 3-methyltransferase (EC 2.1.1.64), no gene assigned.
- S-Adenosyl-L-homocysteine + Menaquinol 7 + NADP+ -> 2-Demethylmenaquinone 7 + S-Adenosyl-L-methionine + NADPH in the cytosol. S-adenosylmethione,2-demthylmenaquinone methyltransferase (menaquinone 7), no gene assigned.
- 2-Demethylmenaquinone 7 + CO2 + NADH + Diphosphate -> 1,4-Dihydroxy-2-naphthoate + all-trans-Heptaprenyl diphosphate + NAD+ in the cytosol. 1,4-dihydroxy-2-naphthoate polyprenyltransferase (EC 2.5.1.74), no gene assigned.
- 1,4-Dihydroxy-2-naphthoate + all-trans-Octaprenyl diphosphate -> 2-Demethylmenaquinone 8 + CO2 + H+ + Diphosphate in the cytosol. 1,4-dihydroxy-2-naphthoate octaprenyltransferase, encoded by 1158700.3.1624.peg.
- 2-Demethylmenaquinone 8 + S-Adenosyl-L-methionine <-> S-Adenosyl-L-homocysteine + H+ + Menaquinone 8 in the cytosol. S-adenosylmethione:2-demthylmenaquinone methyltransferase (menaquinone 8), encoded by 1158700.3.902.peg or 1158700.3.2056.peg.
- 1,4-Dihydroxy-2-naphthoate + H+ + all-trans-Octaprenyl diphosphate -> 2-Demethylmenaquinol 8 + CO2 + Diphosphate in the cytosol. 1,4-dihydroxy-2-naphthoate octaprenyltransferase (EC 2.5.1.74), no gene assigned.
- 2-Demethylmenaquinol 8 + S-Adenosyl-L-methionine -> S-Adenosyl-L-homocysteine + H+ + Menaquinol 8 in the cytosol. S-adenosylmethione:2-demthylmenaquinole methyltransferase (menaquinone 8) (EC 2.1.1.163), no gene assigned.
- 2-Oxoglutarate + H+ + Isochorismate <-> 2-Succinyl-6-hydroxy-2,4-cyclohexadiene-1-carboxylate + CO2 + Pyruvate in the cytosol. 2 succinyl 6 hydroxy 2 4 cyclohexadiene 1 carboxylate synthase (EC 4.2.99.20, 2.2.1.9), no gene assigned.
- 2-Succinyl-6-hydroxy-2,4-cyclohexadiene-1-carboxylate -> H2O + o-Succinylbenzoate in the cytosol. O-succinylbenzoate-CoA synthase (EC 4.2.1.-), encoded by 1158700.3.2428.peg.
- ATP + CoA + o-Succinylbenzoate -> AMP + Diphosphate + O-Succinylbenzoyl-CoA in the cytosol. o-succinylbenzoate-CoA ligase (EC 6.2.1.26), encoded by 1158700.3.2429.peg.
- H+ + O-Succinylbenzoyl-CoA -> 1,4-Dihydroxy-2-naphthoyl-CoA + H2O in the cytosol. 1,4-dihydroxy-2-naphthoyl-CoA synthase, encoded by U3M_RS12210.
- 1,4-Dihydroxy-2-naphthoyl-CoA + H2O -> CoA + 1,4-Dihydroxy-2-naphthoate + H+ in the cytosol. 1,4-dihydroxy-2-naphthoyl-CoA hydrolase, encoded by 1158700.3.1529.peg.
- O-Succinylbenzoyl-CoA -> CoA + 1,4-Dihydroxy-2-naphthoate in the cytosol. naphthoate synthase (EC 4.1.3.36), encoded by 1158700.3.1628.peg.
- 4-hydroxybenzoate + Pyruvate <-> chorismate in the cytosol. 4-hydroxybenzoate:pyruvate ligase, reversible, no gene assigned.
- chorismate <-> Isochorismate in the cytosol. isochorismate synthase (EC 5.4.99.6), encoded by 1158700.3.1625.peg.
- 2-Oxoglutarate + H+ + Isochorismate -> 2-Succinyl-5-enolpyruvyl-6-hydroxy-3-cyclohexene-1-carboxylate + CO2 in the cytosol. 2-succinyl-5-enolpyruvyl-6-hydroxy-3-cyclohexene-1-carboxylic-acid synthase (EC 2.2.1.9), encoded by 1158700.3.1626.peg.
- 2-Succinyl-5-enolpyruvyl-6-hydroxy-3-cyclohexene-1-carboxylate -> 2-Succinyl-6-hydroxy-2,4-cyclohexadiene-1-carboxylate + Pyruvate in the cytosol. 2-succinyl-6-hydroxy-2,4-cyclohexadiene-1-carboxylate synthase (EC 4.2.99.20), encoded by 1158700.3.1627.peg or 1158700.3.1919.peg.